One subsystem of Path2Models BMID000000141004, a genome-scale metabolic model of Corynebacterium pseudotuberculosis P54B96: 1 reaction and 1 gene.
The model assigns no subsystems; reactions are grouped by the KEGG pathway of their KEGG reaction, so a group may be only a fragment of its pathway. Arrows are two-way because the pipeline did not curate directions.

reaction | equation | compartment | EC | gene rule | PMID
sedoheptulose-7-phosphate:D-glyceraldehyde-3-phosphate glycolaldehydetransferase | sedoheptulose 7-phosphate(2-) + 1-deoxy-1-imino-D-erythrose 4-phosphate <=> 3-amino-3-deoxy-D-fructose 6-phosphate + D-ribose 5-phosphate | intracellular | 2.2.1.-, 2.2.1.1 | CpP54B96_1117 | -

Subsystem: Biosynthesis of ansamycins